One subsystem of AGORA2 Lactobacillus paracasei Zhang, a genome-scale metabolic model of Lactobacillus paracasei Zhang, version 2.01: 5 reactions and 7 genes.
Reactions are grouped by the subsystem they have in other AGORA2 strains.

1. CMP-N-acetylneuraminate:alpha-N-acetylneuraminyl-2,3-beta-D-galactoside alpha-2,8-N-acetylneuraminyltransferase
   CMP-N-acetyl-beta-neuraminate(2-) + alpha-N-acetylneuraminosyl-(2->3)-beta-D-galactosyl-(1->4)-beta-D-glucosylceramide(1-) <-> CMP + GD3 + proton  (cytoplasm)
   Genes: LCAZH_RS07790

2. CMP-N-acetylneuraminate:alpha-N-acetylneuraminyl-2,3-beta-D-galactoside alpha-2,8-N-acetylneuraminyltransferase
   alpha-N-Acetylneuraminyl-2,3-beta-D-galactosyl-R + CMP-N-acetyl-beta-neuraminate(2-) <-> alpha-N-Acetylneuraminyl-2,8-alpha-N-acetylneuraminyl-2,3-beta-D- galactosyl-R + CMP + proton  (cytoplasm)
   Genes: LCAZH_RS07790

3. Acylneuraminyl hydrolase
   N-acetylneuraminate + GT1b <-> GQ1 + Water  (cytoplasm)
   Genes: WP_013245436.1 or LCAZH_RS12470 or LCAZH_RS02510 or LCAZH_RS03205

4. Acylneuraminyl hydrolase
   N-acetylneuraminate + D-galactosyl-N-acylsphingosine + proton <-> N-Acetylneuraminyl-Galactosylceramide + Water  (cytoplasm)
   Genes: LCAZH_RS03205 or LCAZH_RS02510 or LCAZH_RS12470 or WP_013245436.1

5. D-Galactosyl-N-acetyl-D-galactosaminyl-(N-acetylneuraminyl)-D- galactosyl-D-glucosylceramide galactohydrolase
   ganglioside GM1 + Water <-> N-Acetyl-D-galactosaminyl-1,4-beta-N-acetylneuraminyl-2,3-alpha-D- galactosyl-1,4-beta-D-glucosylceramide + D-Galactose  (cytoplasm)
   Genes: WP_013245377.1 or LCAZH_RS01745

Subsystem: N-glycan degradation